Cofactor and Prosthetic Group Biosynthesis in an organism or community that the file does not name
Subsystem of GCF_002221705.2 (pascalaldo/bigg_models_data), a genome-scale metabolic model of an organism or community that the file does not name. It holds 81 reactions and 71 genes.
The model file names no subsystems; reactions are grouped by the subsystem or pathway that their identifiers have in BiGG, VMH, KEGG or MetaCyc, so a group may be only a fragment of its pathway.

1. 4-amino-4-deoxychorismate synthase, EC 2.6.1.85
   Chorismate + L-Glutamine → 4-amino-4-deoxychorismate + L-Glutamate  (cytosol)
   Genes: CLOINNGCF_002221705_19310

2. 4-aminobenzoate synthase, EC 4.1.3.38
   4-amino-4-deoxychorismate → 4-Aminobenzoate + H+ + Pyruvate  (cytosol)
   Genes: CLOINNGCF_002221705_02930

3. 1-deoxy-D-xylulose 5-phosphate synthase, EC 2.2.1.7
   Glyceraldehyde 3-phosphate + H+ + Pyruvate → CO2 + 1-deoxy-D-xylulose 5-phosphate  (cytosol)
   Genes: CLOINNGCF_002221705_05055

4. 1-deoxy-D-xylulose reductoisomerase, EC 1.1.1.267
   1-deoxy-D-xylulose 5-phosphate + H+ + NADPH → 2-C-methyl-D-erythritol 4-phosphate + NADP+  (cytosol)
   Genes: CLOINNGCF_002221705_05545

5. 2-C-methyl-D-erythritol 4-phosphate cytidylyltransferase, EC 2.7.7.60
   2-C-methyl-D-erythritol 4-phosphate + CTP + H+ → 4-(cytidine 5'-diphospho)-2-C-methyl-D-erythritol + Diphosphate  (cytosol)
   Genes: CLOINNGCF_002221705_13125

6. 4-(cytidine 5'-diphospho)-2-C-methyl-D-erythritol kinase, EC 2.7.1.148
   4-(cytidine 5'-diphospho)-2-C-methyl-D-erythritol + ATP → 2-phospho-4-(cytidine 5'-diphospho)-2-C-methyl-D-erythritol + ADP + H+  (cytosol)
   Genes: CLOINNGCF_002221705_15230

7. 2-C-methyl-D-erythritol 2,4-cyclodiphosphate synthase, EC 4.6.1.12
   2-phospho-4-(cytidine 5'-diphospho)-2-C-methyl-D-erythritol → 2-C-methyl-D-erythritol 2,4-cyclodiphosphate + CMP  (cytosol)
   Genes: CLOINNGCF_002221705_16695

8. 2C-methyl-D-erythritol 2,4 cyclodiphosphate dehydratase
   2-C-methyl-D-erythritol 2,4-cyclodiphosphate + NADH → 1-hydroxy-2-methyl-2-(E)-butenyl 4-diphosphate + H2O + NAD+  (cytosol)
   Genes: CLOINNGCF_002221705_04825

9. 1-hydroxy-2-methyl-2-(E)-butenyl 4-diphosphate reductase (dmpp), EC 1.17.1.2
   1-hydroxy-2-methyl-2-(E)-butenyl 4-diphosphate + H+ + NADH → Dimethylallyl diphosphate + H2O + NAD+  (cytosol)
   Genes: CLOINNGCF_002221705_04805 or CLOINNGCF_002221705_05460

10. Dimethylallyltranstransferase, EC 2.5.1.1
   Dimethylallyl diphosphate + Isopentenyl diphosphate → Geranyl diphosphate + Diphosphate  (cytosol)
   Genes: CLOINNGCF_002221705_05060

11. Geranyltranstransferase, EC 2.5.1.10
   Geranyl diphosphate + Isopentenyl diphosphate → Farnesyl diphosphate + Diphosphate  (cytosol)
   Genes: CLOINNGCF_002221705_05060

12. Octaprenyl pyrophosphate synthase, EC 2.5.1.90
   Farnesyl diphosphate + 5 Isopentenyl diphosphate → All-trans-Octaprenyl diphosphate + 5 Diphosphate  (cytosol)

13. Undecaprenyl diphosphate synthase, EC 2.5.1.31
   Farnesyl diphosphate + 8 Isopentenyl diphosphate + H+ → 8 Diphosphate + Undecaprenyl diphosphate  (cytosol)
   Genes: CLOINNGCF_002221705_05555

14. Isopentenyl-diphosphate D-isomerase, EC 5.3.3.2
   Isopentenyl diphosphate ⇌ Dimethylallyl diphosphate  (cytosol)
   Genes: CLOINNGCF_002221705_04800

15. 1-hydroxy-2-methyl-2-(E)-butenyl 4-diphosphate reductase (ipdp), EC 1.17.1.2
   1-hydroxy-2-methyl-2-(E)-butenyl 4-diphosphate + H+ + NADH → H2O + Isopentenyl diphosphate + NAD+  (cytosol)
   Genes: CLOINNGCF_002221705_04805 or CLOINNGCF_002221705_05460

16. Pyridoxine 5'-phosphate synthase
   1-deoxy-D-xylulose 5-phosphate + NAD+ + O-Phospho-4-hydroxy-L-threonine → CO2 + 2 H2O + H+ + NADH + Pyridoxine 5'-phosphate + Phosphate  (cytosol)

17. Pyridoxine 5'-phosphate oxidase (anaerboic
   NAD+ + Pyridoxine 5'-phosphate → H+ + NADH + Pyridoxal 5'-phosphate  (cytosol)

18. Thiazole phosphate synthesis
   ATP + L-Cysteine + 1-deoxy-D-xylulose 5-phosphate + L-Tyrosine → 4-Hydroxy-benzyl alcohol + 4-Methyl-5-(2-phosphoethyl)-thiazole + L-Alanine + AMP + CO2 + H2O + H+ + Diphosphate  (cytosol)
   Genes: CLOINNGCF_002221705_05725 or CLOINNGCF_002221705_10130 or CLOINNGCF_002221705_15670 or CLOINNGCF_002221705_15820

19. Thiamine-phosphate diphosphorylase, EC 2.5.1.3
   2-Methyl-4-amino-5-hydroxymethylpyrimidine diphosphate + 4-Methyl-5-(2-phosphoethyl)-thiazole + H+ → Diphosphate + Thiamin monophosphate  (cytosol)
   Genes: CLOINNGCF_002221705_15440

20. Thiamine-phosphate kinase, EC 2.7.4.16
   ATP + Thiamin monophosphate → ADP + Thiamine diphosphate  (cytosol)

21. Acidphosphatase, EC 3.1.3.2
   2 H2O + Thiamine diphosphate → H+ + 2 Phosphate + Thiamin  (cytosol)
   Genes: CLOINNGCF_002221705_00695

22. Dihydrofolate synthase, EC 6.3.2.12, 6.3.2.17
   ATP + Dihydropteroate + L-Glutamate → ADP + 7,8-Dihydrofolate + H+ + Phosphate  (cytosol)
   Genes: CLOINNGCF_002221705_13480

23. Dihydrofolate reductase, EC 1.5.1.3
   7,8-Dihydrofolate + H+ + NADPH ⇌ NADP+ + 5,6,7,8-Tetrahydrofolate  (cytosol)
   Genes: CLOINNGCF_002221705_05355 or CLOINNGCF_002221705_16435 or CLOINNGCF_002221705_19760

24. Glutamyl-tRNA synthetase, EC 6.1.1.17, 6.1.1.24
   ATP + L-Glutamate + TRNA (Glu) → AMP + L-Glutamyl-tRNA(Glu) + Diphosphate  (cytosol)
   Genes: CLOINNGCF_002221705_21235

25. Glutamyl-tRNA reductase, EC 1.2.1.70
   L-Glutamyl-tRNA(Glu) + H+ + NADPH → L-Glutamate 1-semialdehyde + NADP+ + TRNA (Glu)  (cytosol)
   Genes: CLOINNGCF_002221705_06040

26. Glutamate-1-semialdehyde aminotransferase, EC 5.4.3.8
   L-Glutamate 1-semialdehyde ⇌ 5-Amino-4-oxopentanoate  (cytosol)
   Genes: CLOINNGCF_002221705_06020

27. Porphobilinogen synthase, EC 4.2.1.24
   2 5-Amino-4-oxopentanoate → 2 H2O + H+ + Porphobilinogen  (cytosol)
   Genes: CLOINNGCF_002221705_06025

28. Hydroxymethylbilane synthase, EC 2.5.1.61, 4.3.1.8
   H2O + 4 Porphobilinogen → Hydroxymethylbilane + 4 Ammonium  (cytosol)

29. Uroporphyrinogen-III synthase, EC 4.2.1.75
   Hydroxymethylbilane → H2O + Uroporphyrinogen III  (cytosol)
   Genes: CLOINNGCF_002221705_06030

30. Uroporphyrinogen methyltransferase, EC 2.1.1.107
   2 S-Adenosyl-L-methionine + Uroporphyrinogen III → 2 S-Adenosyl-L-homocysteine + Dihydrosirohydrochlorin + H+  (cytosol)
   Genes: CLOINNGCF_002221705_06015 or CLOINNGCF_002221705_06030

31. Sirohydrochlorin dehydrogenase (NAD), EC 1.3.1.76
   Dihydrosirohydrochlorin + NAD+ → H+ + NADH + Sirohydrochlorin  (cytosol)
   Genes: CLOINNGCF_002221705_06015

32. Sirohydrochlorin ferrochelatase, EC 4.99.1.4
   Fe2+ + Sirohydrochlorin → 3 H+ + Siroheme  (cytosol)
   Genes: CLOINNGCF_002221705_06015

33. Uroporphyrinogen decarboxylase (uroporphyrinogen III), EC 4.1.1.37
   4 H+ + Uroporphyrinogen III → 4 CO2 + Coproporphyrinogen III  (cytosol)
   Genes: CLOINNGCF_002221705_13700

34. Coproporphyrinogen oxidase (O2 required), EC 1.3.3.3
   Coproporphyrinogen III + 2 H+ + O2 → 2 CO2 + 2 H2O + Protoporphyrinogen IX  (cytosol)
   Genes: CLOINNGCF_002221705_05480

35. Protoporphyrinogen oxidase (aerobic), EC 1.3.3.4
   1.5 O2 + Protoporphyrinogen IX → 3 H2O + Protoporphyrin  (cytosol)
   Genes: CLOINNGCF_002221705_17745

36. O-Phospho-4-hydroxy-L-threonine:2-oxoglutarate aminotransferase, EC 2.6.1.52
   L-Glutamate + 2-Oxo-3-hydroxy-4-phosphobutanoate ⇌ 2-Oxoglutarate + O-Phospho-4-hydroxy-L-threonine  (cytosol)
   Genes: CLOINNGCF_002221705_21415

37. 2-succinyl-5-enolpyruvyl-6-hydroxy-3-cyclohexene-1-carboxylate synthase, EC 2.2.1.9
   2-Oxoglutarate + H+ + Isochorismate → 2-succinyl-5-enolpyruvyl-6-hydroxy-3-cyclohexene-1-carboxylate + CO2  (cytosol)

38. 2-succinyl-6-hydroxy-2,4-cyclohexadiene 1-carboxylate synthase, EC 4.2.99.20
   2-succinyl-5-enolpyruvyl-6-hydroxy-3-cyclohexene-1-carboxylate → 2-Succinyl-6-hydroxy-2,4-cyclohexadiene-1-carboxylate + Pyruvate  (cytosol)

39. 4-Hydroxy-L-threonine synthase, EC 4.2.3.1
   H2O + O-Phospho-4-hydroxy-L-threonine → 4-Hydroxy-L-threonine + Phosphate  (cytosol)
   Genes: CLOINNGCF_002221705_20415

40. 4-Hydroxy-L-threonine kinase, EC 2.7.1
   4-Hydroxy-L-threonine + ATP → ADP + H+ + O-Phospho-4-hydroxy-L-threonine  (cytosol)

41. S-adenosylmethione:2-demethylmenaquinone methyltransferase
   2-Demethylmenaquinone 8 + S-Adenosyl-L-methionine → S-Adenosyl-L-homocysteine + H+ + Menaquinone 8  (cytosol)
   Genes: CLOINNGCF_002221705_09680

42. L-aspartate oxidase, EC 1.5.99
   L-Aspartate + Fumarate → H+ + Iminoaspartate + Succinate  (cytosol)
   Genes: CLOINNGCF_002221705_15020

43. Quinolinate synthase, EC 2.5.1.72
   Dihydroxyacetone phosphate + Iminoaspartate → 2 H2O + Phosphate + Quinolinate  (cytosol)
   Genes: CLOINNGCF_002221705_15025

44. Nicotinate-nucleotide diphosphorylase (carboxylating), EC 2.4.2.19
   2 H+ + 5-Phospho-alpha-D-ribose 1-diphosphate + Quinolinate → CO2 + Nicotinate D-ribonucleotide + Diphosphate  (cytosol)
   Genes: CLOINNGCF_002221705_15015

45. 3,4-Dihydroxy-2-butanone-4-phosphate synthase, EC 4.1.99.12
   D-Ribulose 5-phosphate → 3,4-dihydroxy-2-butanone 4-phosphate + Formate  (cytosol)
   Genes: CLOINNGCF_002221705_00025

46. Riboflavin synthase, EC 2.5.1.78, 2.5.1.9
   4-(1-D-Ribitylamino)-5-aminouracil + 3,4-dihydroxy-2-butanone 4-phosphate → 6,7-Dimethyl-8-(1-D-ribityl)lumazine + 2 H2O + Phosphate  (cytosol)
   Genes: CLOINNGCF_002221705_00020 or CLOINNGCF_002221705_00030

47. Riboflavin synthase, EC 2.5.1.9
   2 6,7-Dimethyl-8-(1-D-ribityl)lumazine → 4-(1-D-Ribitylamino)-5-aminouracil + Riboflavin C17H20N4O6  (cytosol)
   Genes: CLOINNGCF_002221705_00020

48. Riboflavin kinase, EC 2.7.1.26
   ATP + Riboflavin C17H20N4O6 → ADP + FMN C17H19N4O9P + H+  (cytosol)
   Genes: CLOINNGCF_002221705_05100

49. FMN adenylyltransferase, EC 2.7.7.2
   ATP + FMN C17H19N4O9P + H+ → FAD + Diphosphate  (cytosol)
   Genes: CLOINNGCF_002221705_05100

50. FMN reductase, EC 1.5.1.-, 1.5.1.38, 1.5.1.39
   FMN C17H19N4O9P + H+ + NADPH → Reduced FMN + NADP+  (cytosol)
   Genes: CLOINNGCF_002221705_01160 or CLOINNGCF_002221705_02155

51. 2-dehydropantoate 2-reductase, EC 1.1.1.169
   2-Dehydropantoate + H+ + NADPH → NADP+ + (R)-Pantoate  (cytosol)
   Genes: CLOINNGCF_002221705_06735 or CLOINNGCF_002221705_17265

52. Pantothenate synthase, EC 6.3.2.1
   Beta-Alanine + ATP + (R)-Pantoate → AMP + H+ + (R)-Pantothenate + Diphosphate  (cytosol)

53. Pantothenate kinase, EC 2.7.1.33
   ATP + (R)-Pantothenate → D-4'-Phosphopantothenate + ADP + H+  (cytosol)
   Genes: CLOINNGCF_002221705_22020

54. Phosphopantothenate-cysteine ligase, EC 6.3.2.5
   D-4'-Phosphopantothenate + CTP + L-Cysteine → N-((R)-4-Phosphopantothenoyl)-L-cysteine + CMP + H+ + Diphosphate  (cytosol)
   Genes: CLOINNGCF_002221705_22025

55. Phosphopantothenoylcysteine decarboxylase, EC 4.1.1.36
   N-((R)-4-Phosphopantothenoyl)-L-cysteine + H+ → CO2 + Pantetheine 4'-phosphate  (cytosol)
   Genes: CLOINNGCF_002221705_22025

56. Pantetheine-phosphate adenylyltransferase, EC 2.7.7.3
   ATP + H+ + Pantetheine 4'-phosphate → Dephospho-CoA + Diphosphate  (cytosol)
   Genes: CLOINNGCF_002221705_06135

57. Dephospho-CoA kinase, EC 2.7.1.24
   ATP + Dephospho-CoA → ADP + CoA + H+  (cytosol)
   Genes: CLOINNGCF_002221705_07465

58. Erythrose 4-phosphate dehydrogenase, EC 1.2.1.72
   D-Erythrose 4-phosphate + H2O + NAD+ ⇌ 4-Phospho-D-erythronate + 2 H+ + NADH  (cytosol)

59. Erythronate 4-phosphate (4per) dehydrogenase, EC 1.1.1.290
   4-Phospho-D-erythronate + NAD+ ⇌ H+ + NADH + 2-Oxo-3-hydroxy-4-phosphobutanoate  (cytosol)
   Genes: CLOINNGCF_002221705_12720

60. GDP diphosphokinase, EC 2.7.6.5
   ATP + GDP → AMP + H+ + Guanosine 3',5'-bis(diphosphate)  (cytosol)
   Genes: CLOINNGCF_002221705_03135 or CLOINNGCF_002221705_07090

61. Guanosine-3',5'-bis(diphosphate) 3'-diphosphatase, EC 3.1.7.2
   H2O + Guanosine 3',5'-bis(diphosphate) → GDP + Diphosphate  (cytosol)
   Genes: CLOINNGCF_002221705_03135 or CLOINNGCF_002221705_07090

62. GTP cyclohydrolase I, EC 3.5.4.16
   GTP + H2O → 2-Amino-4-hydroxy-6-(erythro-1,2,3-trihydroxypropyl)dihydropteridine triphosphate + Formate + H+  (cytosol)

63. Dihydroneopterin triphosphate pyrophosphatase, EC 3.6.1.67
   2-Amino-4-hydroxy-6-(erythro-1,2,3-trihydroxypropyl)dihydropteridine triphosphate + H2O → Dihydroneopterin monophosphate + H+ + Diphosphate  (cytosol)
   Genes: CLOINNGCF_002221705_11265 or CLOINNGCF_002221705_13425

64. Dihydroneopterin monophosphate dephosphorylase, EC 3.6.1.-
   Dihydroneopterin monophosphate + H2O → Dihydroneopterin + Phosphate  (cytosol)
   Genes: CLOINNGCF_002221705_11265 or CLOINNGCF_002221705_13425

65. GTP cyclohydrolase II (25drapp), EC 3.5.4.25
   GTP + 3 H2O → 2,5-Diamino-6-(ribosylamino)-4-(3H)-pyrimidinone 5'-phosphate + Formate + 2 H+ + Diphosphate  (cytosol)
   Genes: CLOINNGCF_002221705_00025

66. Diaminohydroxyphosphoribosylaminopryrimidine deaminase (25drapp), EC 3.5.4.26
   2,5-Diamino-6-(ribosylamino)-4-(3H)-pyrimidinone 5'-phosphate + H2O + H+ → 5-Amino-6-(5'-phosphoribosylamino)uracil + Ammonium  (cytosol)
   Genes: CLOINNGCF_002221705_16375

67. 5-amino-6-(5-phosphoribosylamino)uracil reductase, EC 1.1.1.193
   5-Amino-6-(5'-phosphoribosylamino)uracil + H+ + NADPH → 5-Amino-6-(5'-phosphoribitylamino)uracil + NADP+  (cytosol)
   Genes: CLOINNGCF_002221705_00035 or CLOINNGCF_002221705_16375

68. Pyrimidine phosphatase, EC 3.1.3.-, 3.1.3.104
   5-Amino-6-(5'-phosphoribitylamino)uracil + H2O → 4-(1-D-Ribitylamino)-5-aminouracil + Phosphate  (cytosol)
   Genes: CLOINNGCF_002221705_20225

69. GTP diphosphokinase, EC 2.7.6.5
   ATP + GTP → AMP + Guanosine 3'-diphosphate 5'-triphosphate + H+  (cytosol)
   Genes: CLOINNGCF_002221705_03135 or CLOINNGCF_002221705_05095 or CLOINNGCF_002221705_07090

70. Guanosine 3'-diphosphate 5'-triphosphate 3'-diphosphatase, EC 3.1.7.2
   Guanosine 3'-diphosphate 5'-triphosphate + H2O → GTP + Diphosphate  (cytosol)
   Genes: CLOINNGCF_002221705_07090

71. Hydroxyethylthiazole kinase, EC 2.7.1.50
   4-Methyl-5-(2-hydroxyethyl)-thiazole + ATP → 4-Methyl-5-(2-phosphoethyl)-thiazole + ADP + H+  (cytosol)
   Genes: CLOINNGCF_002221705_15445 or CLOINNGCF_002221705_15670

72. Hydroxymethylpyrimidine kinase (ATP), EC 2.7.1.49
   4-Amino-5-hydroxymethyl-2-methylpyrimidine + ATP → 4-Amino-2-methyl-5-phosphomethylpyrimidine + ADP + H+  (cytosol)
   Genes: CLOINNGCF_002221705_11555

73. Phosphomethylpyrimidine kinase, EC 2.7.4.7
   4-Amino-2-methyl-5-phosphomethylpyrimidine + ATP → 2-Methyl-4-amino-5-hydroxymethylpyrimidine diphosphate + ADP  (cytosol)
   Genes: CLOINNGCF_002221705_11555 or CLOINNGCF_002221705_21710

74. 2-Methyl-4-amino-5-hydroxymethylpyrimidine diphosphatase
   2-Methyl-4-amino-5-hydroxymethylpyrimidine diphosphate + H2O → 4-Amino-2-methyl-5-phosphomethylpyrimidine + H+ + Phosphate  (cytosol)
   Genes: CLOINNGCF_002221705_20220

75. L threonine kinase, EC 2.7.1.177
   ATP + L-Threonine → ADP + H+ + L-Threonine O-3-phosphate  (cytosol)
   Genes: CLOINNGCF_002221705_08390 or CLOINNGCF_002221705_08515

76. NAD diphosphatase, EC 3.6.1.22, 3.6.1.9
   H2O + NAD+ → AMP + 2 H+ + NMN  (cytosol)
   Genes: CLOINNGCF_002221705_00250 or CLOINNGCF_002221705_13935

77. Nicotinamide-nucleotide adenylyltransferase, EC 2.7.7.1, 2.7.7.18
   ATP + H+ + NMN → NAD+ + Diphosphate  (cytosol)
   Genes: CLOINNGCF_002221705_05880

78. NAD kinase, EC 2.7.1.23
   ATP + NAD+ → ADP + H+ + NADP+  (cytosol)
   Genes: CLOINNGCF_002221705_15795

79. NAD synthase (nh3), EC 6.3.1.5, 6.3.5.1
   ATP + Deamino-NAD+ + Ammonium → AMP + H+ + NAD+ + Diphosphate  (cytosol)
   Genes: CLOINNGCF_002221705_08755

80. Nicotinamidase, EC 3.5.1.19
   H2O + Nicotinamide → Nicotinate + Ammonium  (cytosol)

81. Naphthoate synthase, EC 4.1.3.36
   O-Succinylbenzoyl-CoA → CoA + 1,4-Dihydroxy-2-naphthoate  (cytosol)
   Genes: CLOINNGCF_002221705_02690

Genes: CLOINNGCF_002221705_20220, CLOINNGCF_002221705_20415, CLOINNGCF_002221705_02930, CLOINNGCF_002221705_19310, CLOINNGCF_002221705_09680, CLOINNGCF_002221705_00035, CLOINNGCF_002221705_16375, CLOINNGCF_002221705_15020, CLOINNGCF_002221705_15230, CLOINNGCF_002221705_05480, CLOINNGCF_002221705_00025, CLOINNGCF_002221705_05355, CLOINNGCF_002221705_16435, CLOINNGCF_002221705_19760, CLOINNGCF_002221705_13480, CLOINNGCF_002221705_05060, CLOINNGCF_002221705_04805, CLOINNGCF_002221705_05460, CLOINNGCF_002221705_11265, CLOINNGCF_002221705_13425, CLOINNGCF_002221705_07465, CLOINNGCF_002221705_06735, CLOINNGCF_002221705_17265, CLOINNGCF_002221705_05545, CLOINNGCF_002221705_05055, CLOINNGCF_002221705_05100, CLOINNGCF_002221705_01160, CLOINNGCF_002221705_02155, CLOINNGCF_002221705_06020, CLOINNGCF_002221705_03135, CLOINNGCF_002221705_07090, CLOINNGCF_002221705_06040, CLOINNGCF_002221705_21235, CLOINNGCF_002221705_05095, CLOINNGCF_002221705_15445, CLOINNGCF_002221705_15670, CLOINNGCF_002221705_11555, CLOINNGCF_002221705_04800, CLOINNGCF_002221705_08390, CLOINNGCF_002221705_08515, CLOINNGCF_002221705_04825, CLOINNGCF_002221705_16695, CLOINNGCF_002221705_13125, CLOINNGCF_002221705_00250, CLOINNGCF_002221705_13935, CLOINNGCF_002221705_15795, CLOINNGCF_002221705_08755, CLOINNGCF_002221705_05880, CLOINNGCF_002221705_15015, CLOINNGCF_002221705_02690, CLOINNGCF_002221705_21415, CLOINNGCF_002221705_12720, CLOINNGCF_002221705_20225, CLOINNGCF_002221705_21710, CLOINNGCF_002221705_22020, CLOINNGCF_002221705_06025, CLOINNGCF_002221705_22025, CLOINNGCF_002221705_17745, CLOINNGCF_002221705_06135, CLOINNGCF_002221705_15025, CLOINNGCF_002221705_00020, CLOINNGCF_002221705_00030, CLOINNGCF_002221705_06015, CLOINNGCF_002221705_00695, CLOINNGCF_002221705_05725, CLOINNGCF_002221705_10130, CLOINNGCF_002221705_15820, CLOINNGCF_002221705_15440, CLOINNGCF_002221705_05555, CLOINNGCF_002221705_06030, CLOINNGCF_002221705_13700